One subsystem of Achromobacter_insuavis_AXX-A_fna_assembly_RAST_fbamodel_SEED_model (opencobra/COBRA.papers), a genome-scale metabolic model of Achromobacter insuavis: 7 reactions and 8 genes.
The model file names no subsystems; reactions are grouped by the subsystem or pathway that their identifiers have in BiGG, VMH, KEGG or MetaCyc, so a group may be only a fragment of its pathway.

1. ATP:D-xylulose 5-phosphotransferase, EC 2.7.1.17
   ATP + D-Lyxulose → ADP + H+ + D-Xylulose5-phosphate  (cytosol_0)
   Genes: Achromobacter_insuavis_AXX-A.fna_assembly.RAST.CDS.1521

2. UTP:alpha-D-glucose-1-phosphate uridylyltransferase, EC 2.7.7.9
   UTP + Glucose-1-phosphate → PPi + UDP-glucose  (cytosol_0)
   Genes: Achromobacter_insuavis_AXX-A.fna_assembly.RAST.CDS.3201

3. D-Xylonate hydro-lyase, EC 4.2.1.82
   D-Xylonate → H2O + 2-Dehydro-3-deoxy-D-xylonate  (cytosol_0)
   Genes: Achromobacter_insuavis_AXX-A.fna_assembly.RAST.CDS.4107

4. 2,5-dioxopentanoate:NADP+ 5-oxidoreductase, EC 1.2.1.26, 1.2.1.3
   H2O + NADP + 2,5-Dioxopentanoate → NADPH + 2-Oxoglutarate + 2 H+  (cytosol_0)
   Genes: Achromobacter_insuavis_AXX-A.fna_assembly.RAST.CDS.6303

5. D altronate hydro lyase 2 dehydro 3 deoxy D gluconate forming, EC 4.2.1.7
   D-Altronate → H2O + 2-keto-3-deoxygluconate  (cytosol_0)
   Genes: Achromobacter_insuavis_AXX-A.fna_assembly.RAST.CDS.2603

6. D-Mannonate:NAD+ 5-oxidoreductase, EC 1.1.1.57
   NAD + D-Mannonate ⇌ NADH + H+ + D-Fructuronate  (cytosol_0)
   Genes: Achromobacter_insuavis_AXX-A.fna_assembly.RAST.CDS.1278 or Achromobacter_insuavis_AXX-A.fna_assembly.RAST.CDS.2653

7. L-Arabitol:NADP+ 1-oxidoreductase, EC 1.1.1.21
   NADP + L-Lyxitol ⇌ NADPH + H+ + L-Arabinose  (cytosol_0)
   Genes: Achromobacter_insuavis_AXX-A.fna_assembly.RAST.CDS.4180

Subsystem: Pentose and glucuronate interconversions